One subsystem of KBase model GCF_000195995.1, a genome-scale metabolic model of Salmonella enterica subsp. enterica serovar Typhi str. CT18: 13 reactions and 9 genes.
The model file names no subsystems; reactions are grouped by the subsystem or pathway that their identifiers have in BiGG, VMH, KEGG or MetaCyc, so a group may be only a fragment of its pathway.

- NADPH + H+ + 1-Hydroxy-2-methyl-2-butenyl 4-diphosphate => H2O + NADP + DMAPP in the cytosol. dimethyallyl diphosphate:NADP+ oxidoreductase (EC 1.17.1.2), encoded by STY0058. KEGG R07219.
- Isopentenyldiphosphate <=> DMAPP in the cytosol. Isopentenyl-diphosphate delta3-delta2-isomerase (EC 5.3.3.2), encoded by STY3195. KEGG R01123.
- Isopentenyldiphosphate + DMAPP => PPi + H+ + Geranyldiphosphate in the cytosol. Dimethylallyl-diphosphate:isopentenyl-diphosphate (EC 2.5.1.1), encoded by STY0462 and STY3484. KEGG R01658.
- Isopentenyldiphosphate + Geranyldiphosphate => PPi + H+ + Farnesyldiphosphate in the cytosol. Geranyl-diphosphate:isopentenyl-diphosphate geranyltrans-transferase (EC 2.5.1.10), encoded by STY0462 and STY3484. KEGG R02003.
- Isopentenyldiphosphate + Farnesyldiphosphate => PPi + H+ + Geranylgeranyl diphosphate in the cytosol. trans,trans-Farnesyl-diphosphate:isopentenyl-diphosphate farnesyltranstransferase (EC 2.5.1.29), encoded by STY3484. KEGG R02061.
- 8 Isopentenyldiphosphate + Farnesyldiphosphate <=> 8 PPi + 8 H+ + Bactoprenyl diphosphate in the cytosol. Undecaprenyl diphosphate synthase (EC 2.5.1.31), encoded by STY0244.
- NADP + 2-C-methyl-D-erythritol4-phosphate <=> NADPH + H+ + 1-deoxy-D-xylulose5-phosphate in the cytosol. 1-Deoxy-D-xylulose-5-phosphate isomeroreductase (EC 1.1.1.267), encoded by STY0243. KEGG R05688.
- NADH + H+ + 1-Hydroxy-2-methyl-2-butenyl 4-diphosphate => H2O + NAD + DMAPP in the cytosol. 1-hydroxy-2-methyl-2-(E)-butenyl 4-diphosphate reductase (dmpp) (EC 1.17.1.2), encoded by STY0058. KEGG R08210.
- NADH + H+ + 1-Hydroxy-2-methyl-2-butenyl 4-diphosphate => H2O + NAD + Isopentenyldiphosphate in the cytosol. isopentenyl-diphosphate:NAD+ oxidoreductase (EC 1.17.1.2), encoded by STY0058. KEGG R08209.
- CTP + 2-C-methyl-D-erythritol4-phosphate <=> PPi + 4--cytidine5-diphospho-2-C-methyl-D-erythritol in the cytosol. CTP: 2-C-Methyl-D-erythritol 4-phosphate cytidylyltransferase (EC 2.7.7.60), encoded by STY3055. KEGG R05633.
- ATP + 4--cytidine5-diphospho-2-C-methyl-D-erythritol <=> ADP + H+ + 2-phospho-4--cytidine5-diphospho-2-C-methyl-D-erythritol in the cytosol. ATP:4-(Cytidine 5'-diphospho)-2-C-methyl-D-erythritol 2-phosphotransferase (EC 2.7.1.148), encoded by STY1905. KEGG R05634.
- 2-phospho-4--cytidine5-diphospho-2-C-methyl-D-erythritol <=> CMP + 2-C-methyl-D-erythritol2-4-cyclodiphosphate in the cytosol. 2-Phospho-4-(cytidine 5'-diphospho)-2-C-methyl-D-erythritol CMP-lyase (cyclizing) (EC 4.6.1.12), encoded by STY3054. KEGG R05637.
- NADPH + H+ + 1-Hydroxy-2-methyl-2-butenyl 4-diphosphate => H2O + NADP + Isopentenyldiphosphate in the cytosol. isopentenyl-diphosphate:NAD(P)+ oxidoreductase (EC 1.17.1.2), encoded by STY0058. KEGG R05884.

Subsystem: Terpenoid backbone biosynthesis